One subsystem of TBepimetabat4163Balanced (celawson87/reverseEcology), a genome-scale metabolic model of an organism or community that the file does not name: 3 reactions and 3 genes.

1. Acetyl-CoA:L-homoserine O-acetyltransferase, EC 2.3.1.31
   L-Homoserine + Acetyl-CoA -> O-Acetyl-L-homoserine + CoA  (cytoplasm)
   Genes: kb|g.236066.CDS.69

2. O-Succinyl-L-homoserine succinate-lyase (adding cysteine), EC 2.5.1.48, 4.2.99.9, 2.5.1.-
   H2S + O-Succinyl-L-homoserine -> Homocysteine + H+ + Succinate  (cytoplasm)
   Genes: kb|g.236066.CDS.68

3. S-Adenosyl-L-methionine:L-homocysteine S-methyltransferase, EC 2.1.1.10
   Homocysteine + S-Adenosyl-L-methionine -> H+ + L-Methionine + S-Adenosyl-homocysteine  (cytoplasm)
   Genes: kb|g.236066.CDS.462

Genes: kb|g.236066.CDS.69, kb|g.236066.CDS.68, kb|g.236066.CDS.462

Subsystem: Methionine Biosynthesis